One subsystem of Path2Models BMID000000142639, a genome-scale metabolic model of Chlamydia trachomatis L3/404/LN: 4 reactions and 3 genes.
The model assigns no subsystems; reactions are grouped by the KEGG pathway of their KEGG reaction, so a group may be only a fragment of its pathway. Arrows are two-way because the pipeline did not curate directions.

1. L-glutamine:D-fructose-6-phosphate isomerase (deaminating), EC 2.6.1.16
   L-glutamine zwitterion + beta-D-fructofuranose 6-phosphate(2-) <=> 2-ammonio-2-deoxy-D-glucopyranose 6-phosphate(1-) + L-glutamate  (intracellular)
   Genes: L3404_00867 or MetaCyc_GJU4_869_MONOMER

2. L-Aspartate:2-oxoglutarate aminotransferase, EC 2.6.1.1
   oxaloacetate + L-glutamate <=> 2-oxoglutarate + L-aspartate(1-)  (intracellular)
   Genes: MetaCyc_GJU4_672_MONOMER

3. IMP:L-aspartate ligase (GDP-forming), EC 6.3.4.4
   H(+) + IMP(2-) + L-aspartate(1-) + GTP <=> 2 H(+) + GDP(2-) + N(6)-(1,2-dicarboxylatoethyl)-AMP(4-) + phosphate  (intracellular)

4. N6-(1,2-dicarboxyethyl)AMP AMP-lyase (fumarate-forming), EC 4.3.2.2
   AMP + fumarate(2-) <=> N(6)-(1,2-dicarboxylatoethyl)-AMP(4-)  (intracellular)

Genes: L3404_00867, MetaCyc_GJU4_869_MONOMER, MetaCyc_GJU4_672_MONOMER

Subsystem: Alanine, aspartate and glutamate metabolism